Reactions with no subsystem in Klebsiella variicola (strain At-22) (part 4 of 6)
Subsystem of Path2Models BMID000000141121, a genome-scale metabolic model of Klebsiella variicola (strain At-22). It holds 911 reactions and 813 genes.

reaction | equation | compartment | EC | gene rule | PMID
MNXR61625_i | CoA + 2-oxoglutarate + NAD(+) ⇌ NADH(2-) + CO(2) + succinyl-CoA | intracellular | - | MetaCyc_GHXG_3696_MONOMER | -
MNXR64155_i | acetoacetate + succinyl-CoA ⇌ succinate(2-) + acetoacetyl-CoA | intracellular | 2.8.3.5 | MetaCyc_GHXG_2264_MONOMER or MetaCyc_GHXG_2265_MONOMER | -
MNXR61623_i | acetoacetate + butanoyl-CoA ⇌ butyrate + acetoacetyl-CoA | intracellular | 2.8.3.9 | MetaCyc_GHXG_2264_MONOMER | -
MNXR62429_i | H(+) + NADH(2-) + acetoacetyl-CoA ⇌ (S)-3-hydroxybutanoyl-CoA(4-) + NAD(+) | intracellular | 1.1.1.35 | MetaCyc_GHXG_2262_MONOMER | -
MNXR61626_i | H(+) + NADPH + acetoacetyl-CoA ⇌ (S)-3-hydroxybutanoyl-CoA(4-) + NADP(+) | intracellular | 1.1.1.157 | MetaCyc_GHXG_2938_MONOMER | -
MNXR22990_i | H(+) + NADPH + a trans-2,trans-4-dienoyl-CoA ⇌ a trans-2-enoyl-CoA + NADP(+) | intracellular | 1.3.1.34 | MetaCyc_GHXG_4381_MONOMER | -
MNXR20333_i | H2O + a trans-2-enoyl-CoA ⇌ a (3S)-3-hydroxyacyl-CoA | intracellular | 4.2.1.17, 4.2.1.74 | MetaCyc_GHXG_2940_MONOMER | -
MNXR61444_i | H(+) + NADH(2-) + 3-oxo-fatty acyl-CoA(4-) ⇌ a (3S)-3-hydroxyacyl-CoA + NAD(+) | intracellular | 1.1.1.211, 1.1.1.35 | MetaCyc_GHXG_2262_MONOMER | -
MNXR23953_i | H(+) + NADH(2-) + a trans tetradec-2-enoyl-[acp] ⇌ a myristoyl-[acp] + NAD(+) | intracellular | 1.3.1.9 | - | -
MNXR63797_i | H(+) + a myristoyl-[acp] + malonyl-CoA ⇌ CoA + CO(2) + a 3-oxo-palmitoyl-[acp] | intracellular | 2.3.1.41 | MetaCyc_GHXG_1369_MONOMER or MetaCyc_GHXG_3338_MONOMER | -
MNXR37885_i | CO(2) + a 3-oxo-palmitoyl-[acp] + holo-[acyl-carrier protein] ⇌ a myristoyl-[acp] + a malonyl-[acp] | intracellular | 2.3.1.41 | - | -
MNXR37201_i | holo-[acyl-carrier protein] + Kdo2-lipid A(6-) ⇌ (KDO)2-(lauroyl)-lipid IVA + a myristoyl-[acp] | intracellular | 2.3.1.- | MetaCyc_GHXG_1777_MONOMER | -
MNXR37202_i | (KDO)2-(palmitoleoyl-myristoyl)-lipid A + holo-[acyl-carrier protein] ⇌ a myristoyl-[acp] + (KDO)2-(palmitoleoyl)-lipid IVA | intracellular | 2.3.1.- | MetaCyc_GHXG_1777_MONOMER | -
MNXR37880_i | CO(2) + a 3-oxo-hexanoyl-[acp] + holo-[acyl-carrier protein] ⇌ a butyryl-[acp] + a malonyl-[acp] | intracellular | 2.3.1.41 | MetaCyc_GHXG_3338_MONOMER | -
MNXR23948_i | H(+) + NADH(2-) + a crotonyl-[acp] ⇌ a butyryl-[acp] + NAD(+) | intracellular | 1.3.1.9 | - | -
MNXR63792_i | H(+) + a butyryl-[acp] + malonyl-CoA ⇌ CoA + CO(2) + a 3-oxo-hexanoyl-[acp] | intracellular | 2.3.1.41 | MetaCyc_GHXG_1369_MONOMER or MetaCyc_GHXG_3338_MONOMER | -
MNXR23864_i | H(+) + NADPH + a 3-oxo-hexanoyl-[acp] ⇌ an (R)-3-hydroxyhexanoyl-[acp] + NADP(+) | intracellular | 1.1.1.100 | - | -
MNXR23865_i | H2O + a trans hex-2-enoyl-[acp] ⇌ an (R)-3-hydroxyhexanoyl-[acp] | intracellular | 4.2.1.59 | - | -
MNXR22202_i | NADPH + a trans-2,trans-4-dienoyl-CoA ⇌ NADP(+) + a trans-3-enoyl-CoA | intracellular | 1.3.1.34 | MetaCyc_GHXG_4381_MONOMER | -
MNXR22954_i | H(+) + NADP(+) + a trans-3-enoyl-CoA ⇌ a 2-trans-4-cis-dienoyl-CoA + NADPH | intracellular | 1.3.1.34 | MetaCyc_GHXG_4381_MONOMER | -
MNXR20300_i | H(+) + trans-Δ2, cis-Δ4-decadienoyl-CoA + NADPH ⇌ NADP(+) + trans-dec-2-enoyl-CoA | intracellular | 1.3.1.34 | MetaCyc_GHXG_4381_MONOMER | -
MNXR63284_i | H(+) + NADPH + acetoacetyl-CoA ⇌ (R)-3-hydroxybutanoyl-CoA(4-) + NADP(+) | intracellular | 1.1.1.36 | - | -
reduced-riboflavin:NADP+ oxidoreductase | 2 H(+) + riboflavin + NADPH ⇌ H(+) + reduced riboflavin + NADP(+) | intracellular | 1.5.1.30, 1.5.1.41 | MetaCyc_GHXG_1129_MONOMER or MetaCyc_GHXG_1142_MONOMER or MetaCyc_GHXG_2468_MONOMER or MetaCyc_GHXG_3462_MONOMER or MetaCyc_GHXG_3595_MONOMER or MetaCyc_GHXG_5209_MONOMER | -
RXN-14050 | 1-pyrroline-3-hydroxy-5-carboxylate + NADP(+) + 2 H2O ⇌ NADPH + H(+) + 4-hydroxy-L-glutamate: C5H8NO5 | intracellular | - | MetaCyc_GHXG_3387_MONOMER | -
MNXR1262_i | H(+) + cobalt-precorrin-6A + NADPH ⇌ cobalt-precorrin-6B + NADP(+) | intracellular | - | MetaCyc_GHXG_893_MONOMER | -
MNXR17541_i | H(+) + S-adenosyl-L-homocysteine + cobalt-precorrin-7 ⇌ S-adenosyl-L-methionine + cobalt-precorrin-6B | intracellular | 2.1.1.- | MetaCyc_GHXG_888_MONOMER | -
MNXR9218_i | 2 H(+) + S-adenosyl-L-homocysteine + cobalt-precorrin-6A ⇌ S-adenosyl-L-methionine + cobalt-precorrin-5B | intracellular | 2.1.1.195 | MetaCyc_GHXG_887_MONOMER | -
MNXR9226_i | H2O + cobalt-precorrin-5A ⇌ H(+) + cobalt-precorrin-5B + acetaldehyde | intracellular | 3.7.1.12 | MetaCyc_GHXG_891_MONOMER | -
fluoroacetaldehyde:L-threonine aldehydetransferase | 4-fluoro-L-threonine zwitterion + acetaldehyde ⇌ L-threonine zwitterion + fluoroacetaldehyde | intracellular | 2.2.1.8 | - | -
MNXR21689_i | fluoroacetaldehyde + glycerone phosphate ⇌ 5-fluoro-5-deoxy-d-ribulose-1-phosphate | intracellular | - | - | -
MNXR21688_i | 5-fluoro-5-deoxy-D-ribose-1-phosphate ⇌ 5-fluoro-5-deoxy-d-ribulose-1-phosphate | intracellular | 5.3.1.- | - | -
MNXR21145_i | 2 H2O + dihydroxyphenyl-5-methyloxazoline-VibF + a VibB aryl-carrier protein ⇌ L-threonine zwitterion + 2,3-dihydroxybenzoate-VibB + a NRPS VibF | intracellular | - | - | -
MNXR21146_i | bis(3-azaniumylpropyl)azanium + 2,3-dihydroxybenzoate-VibB ⇌ norspermidine-2,3-dihydroxybenzoate + H2O + a VibB aryl-carrier protein | intracellular | - | - | -
MNXR21148_i | norspermidine-2,3-dihydroxybenzoate + dihydroxyphenyl-5-methyloxazoline-VibF ⇌ dihydroxyphenyl-5-methyloxazoline-norspermidine-2,3-dihydroxybenzoate + a NRPS VibF | intracellular | - | - | -
MNXR21149_i | vibriobactin + a NRPS VibF ⇌ dihydroxyphenyl-5-methyloxazoline-norspermidine-2,3-dihydroxybenzoate + dihydroxyphenyl-5-methyloxazoline-VibF | intracellular | - | - | -
MNXR21147_i | AMP + 2,3-dihydroxybenzoate-VibB ⇌ 2,3-dihydroxybenzoyl 5'-adenylate(1-) + a VibB aryl-carrier protein | intracellular | - | - | -
ATP:2,3-dihydroxybenzoate adenylyltransferase | H(+) + ATP + 2,3-dihydroxybenzoate ⇌ diphosphate(3-) + 2,3-dihydroxybenzoyl 5'-adenylate(1-) | intracellular | 2.7.7.58 | MetaCyc_GHXG_3820_MONOMER | -
MNXR63935_i | Dimethylallyl diphosphate + polynucleotide ⇌ diphosphate(3-) + a tRNA containing N6-dimethylallyladenosine | intracellular | 2.5.1.75 | MetaCyc_GHXG_4767_MONOMER | -
MNXR63945_i | H(+) + diphosphate(3-) + GTP ⇌ H(+) + guanosine 3'-diphosphate 5'-triphosphate + H2O | intracellular | 3.1.7.2 | MetaCyc_GHXG_103_MONOMER | -
MNXR24304_i | diphosphate(3-) + AMP + MONOMER0-4166 + phosphate ⇌ carbamoyl phosphate(2-) + EG10487-MONOMER + ATP | intracellular | 2.1.3.- | MetaCyc_GHXG_1034_MONOMER | -
diphosphate phosphohydrolase | H(+) + 2 phosphate ⇌ diphosphate(3-) + H2O | intracellular | 3.6.1.1 | MetaCyc_GHXG_2499_MONOMER or MetaCyc_GHXG_4710_MONOMER | -
MNXR20176_i | a biotinylated [BCCP monomer] + diphosphate(3-) + AMP ⇌ a [biotin-carboxyl-carrier protein monomer] + ATP + biotin | intracellular | 6.3.4.15 | MetaCyc_GHXG_1654_MONOMER or MetaCyc_GHXG_4979_MONOMER | -
MNXR14612_i | diphosphate(3-) + RNA ⇌ RNA + ribonucleoside triphosphate | intracellular | 2.7.7.48, 2.7.7.6 | MetaCyc_GHXG_409_MONOMER or MetaCyc_GHXG_4965_MONOMER or MetaCyc_GHXG_4966_MONOMER | -
MNXR17217_i | RNA + ribonucleoside diphosphate ⇌ RNA + phosphate | intracellular | 2.7.7.56, 2.7.7.8 | MetaCyc_GHXG_533_MONOMER or MetaCyc_GHXG_116_MONOMER | -
MNXR61660_i | RNA + H2O ⇌ a 3' phosphooligonucleotide + nucleoside 3'-phosphate | intracellular | 3.1.27.1, 3.1.27.5 | MetaCyc_GHXG_229_MONOMER or MetaCyc_GHXG_2359_MONOMER | -
Nucleoside-2',3'-cyclic-phosphate 3'-nucleotidohydrolase | H2O + a nucleoside 2',3'-cyclic phosphate ⇌ H(+) + nucleoside 3'-phosphate | intracellular | 3.1.4.16 | MetaCyc_GHXG_4730_MONOMER | -
2'-Deoxyribonucleoside triphosphate:oxydized-thioredoxin 2'-oxidoreductase | thioredoxin + ribonucleoside triphosphate ⇌ thioredoxin disulfide + H2O + 2'-deoxyribonucleoside triphosphate | intracellular | 1.17.4.2 | MetaCyc_GHXG_1443_MONOMER or MetaCyc_GHXG_4687_MONOMER | -
2'-Deoxyribonucleoside diphosphate:oxidized-thioredoxin 2'-oxidoreductase | thioredoxin + ribonucleoside diphosphate ⇌ thioredoxin disulfide + H2O + 2'-deoxyribonucleoside diphosphate | intracellular | 1.17.4.1 | MetaCyc_GHXG_1443_MONOMER or MetaCyc_GHXG_1082_MONOMER or MetaCyc_GHXG_1083_MONOMER or MetaCyc_GHXG_1444_MONOMER | -
MNXR61474_i | thioredoxin + a protein-L-methionine-(R)-S-oxide ⇌ thioredoxin disulfide + H2O + L-methionine zwitterion | intracellular | 1.8.4.12 | MetaCyc_GHXG_3163_MONOMER | -
MNXR61744_i | H2O + a protein with N-terminal methionine ⇌ L-methionine zwitterion + a peptide | intracellular | 3.4.11.18 | MetaCyc_GHXG_2696_MONOMER or MetaCyc_GHXG_4274_MONOMER | -
MNXR61809_i | H2O + a O-sialoglycoprotein ⇌ a peptide | intracellular | 3.4.24.57 | MetaCyc_GHXG_633_MONOMER | -
MNXR61958_i | 5-L-glutamyl amino acid + a peptide ⇌ a (5-L-glutamyl)-L-peptide + an L-amino acid | intracellular | 2.3.2.2 | MetaCyc_GHXG_294_MONOMER or MetaCyc_GHXG_2591_MONOMER | -
MNXR61750_i | dipeptide ⇌ 2 an L-amino acid | intracellular | 3.4.13.19 | MetaCyc_GHXG_2539_MONOMER | -
MNXR61739_i | H2O + a peptide ⇌ an L-amino acid + a peptide | intracellular | 3.4.11.1, 3.4.11.14, 3.4.11.16, 3.4.11.9, 3.4.16.5, 3.4.17.1, 3.4.17.18, 3.4.17.19 | MetaCyc_GHXG_4671_MONOMER or MetaCyc_GHXG_2834_MONOMER | -
MNXR61746_i | H2O + tripeptide ⇌ an L-amino acid + dipeptide | intracellular | 3.4.11.4 | MetaCyc_GHXG_3293_MONOMER | -
MNXR61741_i | H2O + protein polypeptide chain ⇌ an L-amino acid + a peptide | intracellular | 3.4.11.-, 3.4.11.13, 3.4.11.22, 3.4.11.23 | MetaCyc_GHXG_1230_MONOMER | -
MNXR61742_i | protein polypeptide chain ⇌ a peptide | intracellular | 3.4.11.15, 3.4.11.20, 3.4.11.21, 3.4.11.3, 3.4.11.6, 3.4.18.1, 3.4.21.-, 3.4.21.1, 3.4.21.10, 3.4.21.100, 3.4.21.102, 3.4.21.103, 3.4.21.106, 3.4.21.107, 3.4.21.108, 3.4.21.109, 3.4.21.112, 3.4.21.117, 3.4.21.118, 3.4.21.12, 3.4.21.19, 3.4.21.2, 3.4.21.20, 3.4.21.25, 3.4.21.26, 3.4.21.3, 3.4.21.34, 3.4.21.35, 3.4.21.36, 3.4.21.37, 3.4.21.39, 3.4.21.4, 3.4.21.48, 3.4.21.49, 3.4.21.50, 3.4.21.53, 3.4.21.57, 3.4.21.59, 3.4.21.61, 3.4.21.62, 3.4.21.63, 3.4.21.64, 3.4.21.65, 3.4.21.66, 3.4.21.67, 3.4.21.70, 3.4.21.71, 3.4.21.76, 3.4.21.78, 3.4.21.79, 3.4.21.80, 3.4.21.81, 3.4.21.82, 3.4.21.90, 3.4.21.91, 3.4.21.92, 3.4.21.93, 3.4.21.94, 3.4.21.96, 3.4.21.97, 3.4.21.99, 3.4.22.1, 3.4.22.10, 3.4.22.15, 3.4.22.16, 3.4.22.2, 3.4.22.25, 3.4.22.27, 3.4.22.3, 3.4.22.30, 3.4.22.31, 3.4.22.32, 3.4.22.33, 3.4.22.34, 3.4.22.35, 3.4.22.37, 3.4.22.38, 3.4.22.39, 3.4.22.41, 3.4.22.42, 3.4.22.43, 3.4.22.44, 3.4.22.46, 3.4.22.47, 3.4.22.48, 3.4.22.50, 3.4.22.51, 3.4.22.52, 3.4.22.6, 3.4.22.67, 3.4.22.7, 3.4.22.8, 3.4.23.1, 3.4.23.12, 3.4.23.16, 3.4.23.18, 3.4.23.19, 3.4.23.2, 3.4.23.20, 3.4.23.21, 3.4.23.22, 3.4.23.23, 3.4.23.24, 3.4.23.25, 3.4.23.26, 3.4.23.28, 3.4.23.29, 3.4.23.3, 3.4.23.30, 3.4.23.31, 3.4.23.32, 3.4.23.34, 3.4.23.40, 3.4.23.41, 3.4.23.42, 3.4.23.44, 3.4.23.47, 3.4.23.49, 3.4.23.5, 3.4.24.1, 3.4.24.11, 3.4.24.12, 3.4.24.15, 3.4.24.17, 3.4.24.18, 3.4.24.20, 3.4.24.21, 3.4.24.22, 3.4.24.23, 3.4.24.24, 3.4.24.25, 3.4.24.26, 3.4.24.27, 3.4.24.28, 3.4.24.29, 3.4.24.30, 3.4.24.31, 3.4.24.33, 3.4.24.34, 3.4.24.35, 3.4.24.36, 3.4.24.37, 3.4.24.38, 3.4.24.39, 3.4.24.40, 3.4.24.41, 3.4.24.42, 3.4.24.43, 3.4.24.44, 3.4.24.45, 3.4.24.46, 3.4.24.47, 3.4.24.48, 3.4.24.49, 3.4.24.50, 3.4.24.51, 3.4.24.52, 3.4.24.53, 3.4.24.54, 3.4.24.6, 3.4.24.60, 3.4.24.61, 3.4.24.62, 3.4.24.63, 3.4.24.65, 3.4.24.66, 3.4.24.67, 3.4.24.69, 3.4.24.72, 3.4.24.73, 3.4.24.74, 3.4.24.78, 3.4.24.81, 3.4.24.83, 3.4.24.85, 3.4.25.1, 5.3.4.1 | MetaCyc_GHXG_4048_MONOMER or MetaCyc_GHXG_4046_MONOMER or MetaCyc_GHXG_1878_MONOMER or MetaCyc_GHXG_471_MONOMER or MetaCyc_GHXG_472_MONOMER or MetaCyc_GHXG_4279_MONOMER | -
MNXR61783_i | oligopeptide ⇌ a peptide | intracellular | 3.4.21.83, 3.4.24.16, 3.4.24.70 | MetaCyc_GHXG_239_MONOMER or MetaCyc_GHXG_1790_MONOMER | -
MNXR61767_i | H2O + a 5-oxoprolyl-peptide ⇌ a peptide + 5-oxo-L-prolinate | intracellular | 3.4.19.3, 3.4.19.6 | MetaCyc_GHXG_3703_MONOMER | -
MNXR61806_i | H2O + peptidoglycan ⇌ N-acetylmuramate + a peptide | intracellular | 3.4.24.32, 3.5.1.28 | MetaCyc_GHXG_4344_MONOMER or MetaCyc_GHXG_859_MONOMER or MetaCyc_GHXG_1303_MONOMER or MetaCyc_GHXG_3526_MONOMER or MetaCyc_GHXG_4769_MONOMER | -
MNXR61786_i | H2O + a peptide with a leader sequence ⇌ a leader sequence + a peptide | intracellular | 3.4.21.89 | MetaCyc_GHXG_1196_MONOMER | -
MNXR61801_i | a cleaved type IV prepillin + a peptide ⇌ a type IV prepillin | intracellular | 3.4.23.43 | MetaCyc_GHXG_849_MONOMER or MetaCyc_GHXG_4307_MONOMER | -
MNXR61807_i | H2O + protein polypeptide chain ⇌ a peptide | intracellular | 3.4.24.-, 3.4.24.55, 3.4.24.76, 3.4.24.77 | MetaCyc_GHXG_854_MONOMER | -
MNXR61756_i | H2O + oligopeptide ⇌ a peptide + dipeptide | intracellular | 3.4.14.2, 3.4.14.4, 3.4.15.1, 3.4.15.4, 3.4.15.5 | MetaCyc_GHXG_2813_MONOMER | -
ATP:nucleoside-diphosphate phosphotransferase | H(+) + ATP + ribonucleoside diphosphate ⇌ ribonucleoside triphosphate + ADP | intracellular | 2.7.4.6 | MetaCyc_GHXG_1236_MONOMER | -
MNXR62640_i | 2 H(+) + 2-Methyl-4-amino-5-hydroxymethylpyrimidine diphosphate + 2-(2-carboxy-4-methylthiazol-5-yl)ethyl phosphate ⇌ diphosphate(3-) + CO(2) + thiamine(1+) monophosphate(2-) | intracellular | 2.5.1.3 | MetaCyc_GHXG_4956_MONOMER | -
MNXR61836_i | H(+) + glycine + succinyl-CoA ⇌ CoA + CO(2) + 5-aminolevulinate | intracellular | 2.3.1.37 | - | -
MNXR63429_i | H(+) + ferulate ⇌ 2-methoxy-4-vinylphenol + CO(2) | intracellular | 4.1.1.- | MetaCyc_GHXG_254_MONOMER | -
(R,R)-tartrate carboxy-lyase (D-glycerate-forming) | H(+) + L-tartrate ⇌ CO(2) + D-glycerate | intracellular | 4.1.1.73 | MetaCyc_GHXG_3106_MONOMER or MetaCyc_GHXG_3413_MONOMER | -
MNXR63796_i | H(+) + a dodecanoyl-[acp] + malonyl-CoA ⇌ CoA + CO(2) + a 3-oxo-myristoyl-[acp] | intracellular | 2.3.1.41 | MetaCyc_GHXG_1369_MONOMER or MetaCyc_GHXG_3338_MONOMER | -
MNXR64033_i | a cis-delta7-C26:1-[acp] + a malonyl-[acp] ⇌ a cis-delta9-3-oxo-C28:1-[acp] + CO(2) + holo-[acyl-carrier protein] | intracellular | 2.3.1.41 | MetaCyc_GHXG_3338_MONOMER | -
MNXR64035_i | H(+) + a cis-delta9-3-oxo-C28:1-[acp] + NADPH ⇌ a cis-delta9-3-hydroxyC28:1-[acp] + NADP(+) | intracellular | 1.1.1.100 | MetaCyc_GHXG_3336_MONOMER | -
MNXR64075_i | H(+) + a cis,cis-delta11,23-3-oxo-C42:2-[acp] + NADPH ⇌ a cis,cis-delta11,23-3-hydroxyC42:2-[acp] + NADP(+) | intracellular | 1.1.1.100 | MetaCyc_GHXG_3336_MONOMER | -
MNXR21508_i | H(+) + an enoylglutaryl-[acp] methyl ester + NADPH ⇌ a glutaryl-[acp] methyl ester + NADP(+) | intracellular | 1.3.1.10 | - | -
MNXR37413_i | a 3-oxo-pimelyl-[acp] methyl ester + CO(2) + holo-[acyl-carrier protein] ⇌ a glutaryl-[acp] methyl ester + a malonyl-[acp] | intracellular | 2.3.1.41 | MetaCyc_GHXG_3338_MONOMER | -
MNXR64084_i | a cis-delta15-C34:1-[acp] + a malonyl-[acp] ⇌ a cis-delta17-3-oxo-C36:1-[acp] + CO(2) + holo-[acyl-carrier protein] | intracellular | 2.3.1.41 | MetaCyc_GHXG_3338_MONOMER | -
MNXR64086_i | H(+) + a cis-delta17-3-oxo-C36:1-[acp] + NADPH ⇌ a cis-delta17-3-hydroxyC36:1-[acp] + NADP(+) | intracellular | 1.1.1.100 | - | -
MNXR64058_i | H(+) + a cis,cis-delta5,17-3-oxo-C36:2-[acp] + NADPH ⇌ a cis,cis-delta5,17-3-hydroxyC36:2[acp] + NADP(+) | intracellular | 1.1.1.100 | MetaCyc_GHXG_3336_MONOMER | -
MNXR64025_i | H(+) + a cis,cis-delta17,35-3-oxo-C54:2-[acp] + NADPH ⇌ a cis,cis-delta17,35-3-hydroxyC54:2-[acp] + NADP(+) | intracellular | 1.1.1.100 | MetaCyc_GHXG_3336_MONOMER | -
MNXR64037_i | H(+) + a cis,cis-delta9,21-3-oxo-C40:2-[acp] + NADPH ⇌ a cis,cis-delta9,21-3-hydroxyC40:2-[acp] + NADP(+) | intracellular | 1.1.1.100 | MetaCyc_GHXG_3336_MONOMER | -
MNXR23868_i | H(+) + NADPH + a 3-oxo-octanoyl-[acp] ⇌ a (R)-3-hydroxyoctanoyl-[acp] + NADP(+) | intracellular | 1.1.1.100 | MetaCyc_GHXG_3336_MONOMER | -
MNXR20007_i | H2O + a trans oct-2-enoyl-[acp] ⇌ a (R)-3-hydroxyoctanoyl-[acp] | intracellular | 4.2.1.59 | - | -
MNXR24442_i | NADPH + a 3-oxo-behenoyl-[acp] ⇌ NADP(+) + a (R)-3-hydroxybehenoyl-[acp] | intracellular | 1.1.1.100 | MetaCyc_GHXG_3336_MONOMER | -
MNXR24505_i | H2O + a trans-docos-2-enoyl-[acp] ⇌ a (R)-3-hydroxybehenoyl-[acp] | intracellular | 4.2.1.- | - | -
MNXR64011_i | H(+) + a cis,cis-delta13,31-3-oxo-C50:2-[acp] + NADPH ⇌ a cis,cis-delta13,31-3-hydroxy C50:2-[acp] + NADP(+) | intracellular | 1.1.1.100 | MetaCyc_GHXG_3336_MONOMER | -
MNXR64052_i | H(+) + a cis-delta7-3-oxo-C26:1-[acp] + NADPH ⇌ a cis-delta7-3-hydroxyC26:1-[acp] + NADP(+) | intracellular | 1.1.1.100 | MetaCyc_GHXG_3336_MONOMER | -
MNXR64073_i | H(+) + a cis,cis-delta9,27-3-oxo-C46:2-[acp] + NADPH ⇌ a cis,cis-delta9,27-3-hydroxyC46:2-[acp] + NADP(+) | intracellular | 1.1.1.100 | MetaCyc_GHXG_3336_MONOMER | -
MNXR64065_i | H(+) + a cis,cis-delta15,27-3-oxo-C46:2-[acp] + NADPH ⇌ a cis,cis-delta15,27-3-hydroxyC46:2-[acp] + NADP(+) | intracellular | 1.1.1.100 | MetaCyc_GHXG_3336_MONOMER | -
MNXR64059_i | H(+) + a cis,cis-delta19,37-3-oxo-C56:2-[acp] + NADPH ⇌ a cis,cis-delta19,37-3-hydroxy-C56:2-[acp] + NADP(+) | intracellular | 1.1.1.100 | MetaCyc_GHXG_3336_MONOMER | -
MNXR64051_i | H(+) + a cis-delta15-3-oxo-C34:1-[acp] + NADPH ⇌ a cis-delta15-3-hydroxyC34:1-[acp] + NADP(+) | intracellular | 1.1.1.100 | MetaCyc_GHXG_3336_MONOMER | -
MNXR64039_i | H(+) + a cis-delta13-3-oxo-C32:1-[acp] + NADPH ⇌ a cis-delta13-3-hydroxyC32:1-[acp] + NADP(+) | intracellular | 1.1.1.100 | MetaCyc_GHXG_3336_MONOMER | -
MNXR23888_i | H(+) + a 3-oxo-petroslinoyl-[acp] + NADPH ⇌ a (R)-3-hydroxypetroselinoyl-[acp] + NADP(+) | intracellular | 1.1.1.100 | MetaCyc_GHXG_3336_MONOMER | -
MNXR23889_i | a petrosel-2-enoyl-[acp] + H2O ⇌ a (R)-3-hydroxypetroselinoyl-[acp] | intracellular | 4.2.1.- | - | -
MNXR21506_i | H(+) + a 3-oxo-glutaryl-[acp] methyl ester + NADPH ⇌ a 3R-hydroxyglutaryl-[acp] methyl ester + NADP(+) | intracellular | 1.1.1.100 | MetaCyc_GHXG_3336_MONOMER | -
MNXR21507_i | a 3R-hydroxyglutaryl-[acp] methyl ester ⇌ an enoylglutaryl-[acp] methyl ester + H2O | intracellular | 4.2.1.59 | - | -
MNXR64079_i | H(+) + a cis,cis-delta17,29-3-oxo-C48:2-[acp] + NADPH ⇌ a cis,cis-delta17,29-3-hydroxyC48:2-[acp] + NADP(+) | intracellular | 1.1.1.100 | MetaCyc_GHXG_3336_MONOMER | -
MNXR64021_i | H(+) + a cis-delta11-3-oxo-C30:1-[acp] + NADPH ⇌ a cis-delta11-3-hydroxyC30:1-[acp] + NADP(+) | intracellular | 1.1.1.100 | MetaCyc_GHXG_3336_MONOMER | -
MNXR23882_i | H(+) + NADPH + a 3-oxo-palmitoyl-[acp] ⇌ an (R)-3-hydroxypalmitoyl-[acp] + NADP(+) | intracellular | 1.1.1.100 | MetaCyc_GHXG_3336_MONOMER | -
MNXR20008_i | H2O + a trans hexadecenoyl-[acp] ⇌ an (R)-3-hydroxypalmitoyl-[acp] | intracellular | 4.2.1.59 | - | -
MNXR64012_i | H(+) + a cis-delta19-3-oxo-C38:1-[acp] + NADPH ⇌ a cis-delta19-3-hydroxyC38:1-[acp] + NADP(+) | intracellular | 1.1.1.100 | MetaCyc_GHXG_3336_MONOMER | -
MNXR64031_i | H(+) + a cis,cis-delta13,25-3-oxo-C44:2-[acp] + NADPH ⇌ a cis,cis-delta13,25-3-hydroxyC44:2-[acp] + NADP(+) | intracellular | 1.1.1.100 | MetaCyc_GHXG_3336_MONOMER | -
MNXR23892_i | H(+) + a 3-oxo-cis-vaccenoyl-[acp] + NADPH ⇌ a (R)-3-hydroxy-cis-vaccenoyl-[acp] + NADP(+) | intracellular | 1.1.1.100 | MetaCyc_GHXG_3336_MONOMER | -
MNXR23893_i | a (R)-3-hydroxy-cis-vaccenoyl-[acp] ⇌ a cis-vaccen-2-enoyl-[acp] + H2O | intracellular | 4.2.1.59 | - | -
MNXR20965_i | H(+) + a 3-oxo-cis-Δ7-tetradecenoyl-[acp] + NADPH ⇌ a 3R-hydroxy cis Δ7-tetradecenoyl-[acp] + NADP(+) | intracellular | 1.1.1.100 | MetaCyc_GHXG_3336_MONOMER | -
MNXR20966_i | a 3R-hydroxy cis Δ7-tetradecenoyl-[acp] ⇌ a trans-Δ3-cis-Δ7-tetradecenoyl-[acp] + H2O | intracellular | 4.2.1.59 | - | -
MNXR64091_i | H(+) + a cis,cis-delta19,31-3-oxo-C50:2-[acp] + NADPH ⇌ a cis,cis-delta19,31-3-hydroxyC50:2-[acp] + NADP(+) | intracellular | 1.1.1.100 | MetaCyc_GHXG_3336_MONOMER | -
MNXR64085_i | H(+) + a cis,cis-delta11,29-3-oxo-C48:2-[acp] + NADPH ⇌ a cis,cis-delta11,29-3-hydroxy C48:2-[acp] + NADP(+) | intracellular | 1.1.1.100 | MetaCyc_GHXG_3336_MONOMER | -
MNXR64074_i | H(+) + a cis,cis-delta21,39-3-oxo-C58:2-[acp] + NADPH ⇌ a cis,cis-delta21,39-3-hydroxyC58:2-[acp] + NADP(+) | intracellular | 1.1.1.100 | MetaCyc_GHXG_3336_MONOMER | -
MNXR64040_i | H(+) + a cis,cis-delta7,19-3-oxo-C38:2-[acp] + NADPH ⇌ a cis,cis-delta7,19-3-hydroxyC38:2-[acp] + NADP(+) | intracellular | 1.1.1.100 | MetaCyc_GHXG_3336_MONOMER | -
MNXR21510_i | H(+) + a 3-oxo-pimelyl-[acp] methyl ester + NADPH ⇌ a 3R-hydroxypimelyl-[acp] methyl ester + NADP(+) | intracellular | 1.1.1.100 | MetaCyc_GHXG_3336_MONOMER | -
MNXR21511_i | a 3R-hydroxypimelyl-[acp] methyl ester ⇌ an enoylpimelyl-[acp] methyl ester + H2O | intracellular | 4.2.1.59 | - | -
protein-dithiol:NADP+ oxidoreductase | H(+) + [protein]-disulfide + NADPH ⇌ [protein]-dithiol + NADP(+) | intracellular | 1.8.1.8 | MetaCyc_GHXG_745_MONOMER | -
MNXR19616_i | H(+) + NADPH + a 3-oxoacyl-[acp] ⇌ NADP(+) + a (3R)-3-hydroxyacyl-[acyl-carrier protein] | intracellular | 1.1.1.100 | MetaCyc_GHXG_3336_MONOMER | -
MNXR19611_i | H2O + a trans-2-enoyl-[acyl-carrier protein] ⇌ a (3R)-3-hydroxyacyl-[acyl-carrier protein] | intracellular | 4.2.1.59 | MetaCyc_GHXG_3452_MONOMER or MetaCyc_GHXG_4262_MONOMER | -
MNXR64024_i | H(+) + a cis,cis-delta5,23-3-oxo-C42:2-[acp] + NADPH ⇌ a cis,cis-delta5,23-3-hydroxyC42:2-[acp] + NADP(+) | intracellular | 1.1.1.100 | MetaCyc_GHXG_3336_MONOMER | -
MNXR64017_i | H(+) + a cis,cis-delta15,33-3-oxo-C52:2-[acp] + NADPH ⇌ a cis,cis-delta15,33-3-hydroxy C52:2-[acp] + NADP(+) | intracellular | 1.1.1.100 | MetaCyc_GHXG_3336_MONOMER | -
MNXR64080_i | H(+) + a cis-delta5-3-oxo-C24:1-[acp] + NADPH ⇌ a cis-delta5-3-hydroxyC24:1-[acp] + NADP(+) | intracellular | 1.1.1.100 | - | -
MNXR64056_i | H(+) + a cis,cis-delta7,25-3-oxo-C44:2-[acp] + NADPH ⇌ a cis,cis-delta7,25-3-hydroxyC44:2-[acp] + NADP(+) | intracellular | 1.1.1.100 | MetaCyc_GHXG_3336_MONOMER | -
MNXR62742_i | H(+) + NADPH + a 3-oxo-docosapentaenoyl [acp] ⇌ NADP(+) + 3R-hydroxy-docosapentaenoyl [acp] | intracellular | 1.1.1.100 | - | -
MNXR20969_i | H(+) + a 3-oxo-cis-Δ9-hexadecenoyl-[acp] + NADPH ⇌ a 3R-hydroxy cis Δ9-hexadecenoyl-[acp] + NADP(+) | intracellular | 1.1.1.100 | - | -
MNXR20970_i | a 3R-hydroxy cis Δ9-hexadecenoyl-[acp] ⇌ a trans-Δ3-cis-Δ9-hexadecenoyl-[acp] + H2O | intracellular | 4.2.1.59 | - | -
MNXR64009_i | a cis-delta17-C36:1-[acp] + a malonyl-[acp] ⇌ a cis-delta19-3-oxo-C38:1-[acp] + CO(2) + holo-[acyl-carrier protein] | intracellular | 2.3.1.41 | MetaCyc_GHXG_3338_MONOMER | -
MNXR64020_i | a cis-delta11-3-oxo-C30:1-[acp] + CO(2) + holo-[acyl-carrier protein] ⇌ a cis-delta9-C28:1-[acp] + a malonyl-[acp] | intracellular | 2.3.1.41 | MetaCyc_GHXG_3338_MONOMER | -
MNXR64045_i | a cis-delta5-C24:1-[acp] + a malonyl-[acp] ⇌ a cis-delta7-3-oxo-C26:1-[acp] + CO(2) + holo-[acyl-carrier protein] | intracellular | 2.3.1.41 | MetaCyc_GHXG_3338_MONOMER | -
MNXR64034_i | a cis-delta11-C30:1-[acp] + a malonyl-[acp] ⇌ a cis-delta13-3-oxo-C32:1-[acp] + CO(2) + holo-[acyl-carrier protein] | intracellular | 2.3.1.41 | MetaCyc_GHXG_3338_MONOMER | -
MNXR64047_i | a cis-delta13-C32:1-[acp] + a malonyl-[acp] ⇌ a cis-delta15-3-oxo-C34:1-[acp] + CO(2) + holo-[acyl-carrier protein] | intracellular | 2.3.1.41 | MetaCyc_GHXG_3338_MONOMER | -
MNXR64038_i | a cis-docos-3-enoyl-[acp] + a malonyl-[acp] ⇌ a cis-delta5-3-oxo-C24:1-[acp] + CO(2) + holo-[acyl-carrier protein] | intracellular | 2.3.1.41 | MetaCyc_GHXG_3338_MONOMER | -
MNXR61508_i | CO(2) + a 3-oxoacyl-[acp] + holo-[acyl-carrier protein] ⇌ a malonyl-[acp] + acyl-[acyl-carrier protein] | intracellular | 2.3.1.41 | MetaCyc_GHXG_1369_MONOMER or MetaCyc_GHXG_3338_MONOMER | -
MNXR47463_i | CO(2) + an acetoacetyl-[acp] + holo-[acyl-carrier protein] ⇌ acetyl-[acyl-carrier protein] + a malonyl-[acp] | intracellular | 2.3.1.41 | MetaCyc_GHXG_1369_MONOMER or MetaCyc_GHXG_2582_MONOMER or MetaCyc_GHXG_3334_MONOMER | -
MNXR62017_i | H(+) + holo-[acyl-carrier protein] + malonyl-CoA ⇌ CoA + a malonyl-[acp] | intracellular | 2.3.1.39 | MetaCyc_GHXG_3337_MONOMER | -
MNXR62388_i | a 3-oxo-glutaryl-[acp] methyl ester + CoA + CO(2) ⇌ a malonyl-[acp] + malonyl-CoA methyl ester | intracellular | 2.3.1.180 | - | -
MNXR62389_i | S-adenosyl-L-homocysteine + malonyl-CoA methyl ester ⇌ S-adenosyl-L-methionine + malonyl-CoA | intracellular | 2.1.1.197 | - | -
MNXR63793_i | H(+) + a hexanoyl-[acp] + malonyl-CoA ⇌ CoA + CO(2) + a 3-oxo-octanoyl-[acp] | intracellular | 2.3.1.41 | MetaCyc_GHXG_1369_MONOMER or MetaCyc_GHXG_3338_MONOMER | -
R03758 | 2 H(+) + L-2-amino-3-oxobutanoate ⇌ ammonioacetone + CO(2) | intracellular | 1.1.1.103 | - | -
MNXR61463_i | H(+) + 3-methyl-2-oxobutanoate + an [apo BCAA dehydrogenase E2 protein] N6-lipoyl-L-lysine ⇌ an [apo BCAA dehydrogenase E2 protein] N6-S-[2-methylpropanoyl]dihydrolipoyl-L-lysine + CO(2) | intracellular | 1.2.4.4 | - | -
MNXR19382_i | isobutyryl-CoA + an [apo BCAA dehydrogenase E2 protein] N6-dihydrolipoyl-L-lysine ⇌ an [apo BCAA dehydrogenase E2 protein] N6-S-[2-methylpropanoyl]dihydrolipoyl-L-lysine + CoA | intracellular | 2.3.1.168 | - | -
4-(phosphonooxy)threonine:NAD oxidoreductase | NADH(2-) + 3-ammonio-2-oxopropyl phosphate(1-) + CO(2) ⇌ 4-(phosphonooxy)-L-threonine + NAD(+) | intracellular | 1.1.1.262 | MetaCyc_GHXG_2751_MONOMER or MetaCyc_GHXG_3306_MONOMER or MetaCyc_GHXG_4408_MONOMER | -
MNXR23952_i | H(+) + NADH(2-) + a trans dodec-2-enoyl-[acp] ⇌ a dodecanoyl-[acp] + NAD(+) | intracellular | 1.3.1.9 | - | -
MNXR37199_i | H(+) + NADH(2-) + 2D-2,3,5/4,6-pentahydroxycyclohexanone ⇌ myo-inositol + NAD(+) | intracellular | 1.1.1.18 | MetaCyc_GHXG_3935_MONOMER or MetaCyc_GHXG_4661_MONOMER | -
MNXR62244_i | myo-inositol + phosphate ⇌ 1D-myo-inositol (5)-monophosphate + H2O | intracellular | 3.1.3.25 | MetaCyc_GHXG_4705_MONOMER | -
MNXR58022_i | H2O + 1D-myo-inositol 6-phosphate(2-) ⇌ myo-inositol + phosphate | intracellular | 3.1.3.25 | MetaCyc_GHXG_4705_MONOMER | -
MNXR37344_i | H2O + myo-inositol monophosphate ⇌ myo-inositol + phosphate | intracellular | 3.1.3.25 | MetaCyc_GHXG_4705_MONOMER | -
MNXR63326_i | H2O + 1D-myo-inositol (2) monophosphate ⇌ myo-inositol + phosphate | intracellular | - | - | -
MNXR23949_i | H(+) + NADH(2-) + a trans hex-2-enoyl-[acp] ⇌ a hexanoyl-[acp] + NAD(+) | intracellular | 1.3.1.9 | - | -
MNXR62675_i | H(+) + NADH(2-) + propanoyl-CoA ⇌ CoA + NAD(+) + propanal | intracellular | 1.2.1.- | MetaCyc_GHXG_868_MONOMER | -
MNXR23378_i | H(+) + NADH(2-) + a [glycine-cleavage complex H protein] N6-lipoyl-L-lysine ⇌ a [glycine-cleavage complex H protein] N6-dihydrolipoyl-L-lysine + NAD(+) | intracellular | 1.8.1.4 | MetaCyc_GHXG_4191_MONOMER or MetaCyc_GHXG_4336_MONOMER | -
MNXR20390_i | a [glycine-cleavage complex H protein] N6-aminomethyldihydrolipoyl-L-lysine + (6S)-5,6,7,8-tetrahydrofolate ⇌ a [glycine-cleavage complex H protein] N6-dihydrolipoyl-L-lysine + NH4(+) + (6R)-5,10-methylenetetrahydrofolate | intracellular | 2.1.2.10 | - | -
MNXR37072_i | H2O + cystine zwitterion ⇌ NH4(+) + pyruvate + 3-disulfanyl-L-alanine zwitterion | intracellular | 4.4.1.- | MetaCyc_GHXG_691_MONOMER | -
RXN-14033 | alpha-aminobutyric acid + H2O ⇌ 2-oxobutanoate + NH4(+) + 2 H(+) | intracellular | - | MetaCyc_GHXG_691_MONOMER | -
RCH2NH2:oxygen oxidoreductase(deaminating)(flavin-containing) | H2O + dioxygen + an alkylamine ⇌ H(+) + NH4(+) + hydrogen peroxide + aldehyde | intracellular | 1.4.3.10, 1.4.3.12, 1.4.3.21, 1.4.3.22, 1.4.3.4, 1.4.3.5, 1.4.3.8 | MetaCyc_GHXG_2947_MONOMER or MetaCyc_GHXG_4627_MONOMER | -
MNXR37222_i | 4 H(+) + H2O + 4 porphobilinogen(1-) ⇌ 4 H(+) + 4 NH4(+) + hydroxymethylbilane | intracellular | 2.5.1.61 | MetaCyc_GHXG_5026_MONOMER | -
MNXR32575_i | H2O + uroporphyrinogen III(8-) ⇌ hydroxymethylbilane | intracellular | 4.2.1.75 | MetaCyc_GHXG_5027_MONOMER | -
MNXR24226_i | H(+) + NH4(+) ⇌ NH4(+) | intracellular | - | - | -
MNXR61471_i | 7 H(+) + nitrite + 6 a reduced c-type cytochrome ⇌ NH4(+) + 2 H2O + 6 ferricytochrome c | intracellular | 1.7.2.2 | - | -
MNXR61914_i | 2 H2O + 4 ferricytochrome c ⇌ 4 a reduced c-type cytochrome + dioxygen | intracellular | 1.9.3.1 | MetaCyc_GHXG_4054_MONOMER | -
MNXR61472_i | H2O + 2 ferricytochrome c + trimethylamine ⇌ 2 H(+) + 2 a reduced c-type cytochrome + trimethylamine N-oxide | intracellular | 1.7.2.3 | MetaCyc_GHXG_3789_MONOMER | -
MNXR61999_i | (S)-lactate + 2 ferricytochrome c ⇌ 2 a reduced c-type cytochrome + pyruvate | intracellular | 1.1.2.3 | MetaCyc_GHXG_2229_MONOMER or MetaCyc_GHXG_2749_MONOMER or MetaCyc_GHXG_4530_MONOMER | -
MNXR61449_i | 2 a reduced c-type cytochrome + L-glutamine residue ⇌ an ubiquinol + 2 ferricytochrome c | intracellular | 1.10.2.2 | - | -
MNXR62045_i | 5 H(+) + NADH(2-) + L-glutamine residue ⇌ 4 H(+) + an ubiquinol + NAD(+) | intracellular | 1.6.5.3 | MetaCyc_GHXG_1024_MONOMER or MetaCyc_GHXG_1026_MONOMER or MetaCyc_GHXG_1408_MONOMER or MetaCyc_GHXG_1410_MONOMER or MetaCyc_GHXG_1417_MONOMER or MetaCyc_GHXG_1418_MONOMER or MetaCyc_GHXG_1419_MONOMER or MetaCyc_GHXG_1420_MONOMER or MetaCyc_GHXG_4210_MONOMER or MetaCyc_GHXG_4211_MONOMER or MetaCyc_GHXG_4212_MONOMER or MetaCyc_GHXG_4213_MONOMER or MetaCyc_GHXG_4214_MONOMER or MetaCyc_GHXG_4215_MONOMER | -